One subsystem of AGORA2 Streptococcus parasanguinis SK236, a genome-scale metabolic model of Streptococcus parasanguinis SK236, version 2.01: 21 reactions and 32 genes.

1. Methyltransferase, EC 2.1.1.-
   5 Methyltetrahydropteroyltri L glutamate + S-Adenosyl-L-homocysteine + proton <=> S-Adenosyl-L-methionine + Tetrahydropteroyltri L glutamate  (cytosol)
   Genes: HMPREF9962_RS06425 or WP_003013513.1

2. S-adenosyl-L-methionine:S-adenosyl-L-methionine 3-amino-3-carboxypropyltransferase
   3 S-Adenosyl-L-methionine <=> 3 5-Methylthioadenosine + 4 proton + Nicotianamine  (cytosol)
   Genes: HMPREF9962_RS05225

3. Adenosylhomocysteinase, EC 3.3.1.1
   S-Adenosyl-L-homocysteine + Water <=> Adenosine + L-homocysteine  (cytosol)
   Genes: WP_003011704.1 or WP_003013205.1 or HMPREF9962_RS04270

4. Cystathionine Beta-Synthase, EC 4.2.1.22
   L-homocysteine + L-serine => L-cystathionine + Water  (cytosol)
   Genes: 1035185.3.1017_5.peg

5. cystathionine b-lyase, EC 4.4.1.8
   L-cystathionine + Water => L-homocysteine + Ammonium + Pyruvate  (cytosol)
   Genes: 1035185.3.119_18.peg

6. 5 methyltetrahydropteroyltriglutamate homocysteine S methyltransferase, EC 2.1.1.14
   5 Methyltetrahydropteroyltri L glutamate + L-homocysteine => L-methionine + Tetrahydropteroyltri L glutamate  (cytosol)
   Genes: 1035185.3.1256_18.peg or 1035185.3.1502_20.peg

7. Methionine Adenosyltransferase, EC 2.5.1.6
   ATP + Water + L-methionine => S-Adenosyl-L-methionine + hydrogenphosphate + Diphosphate  (cytosol)
   Genes: HMPREF9962_RS02955

8. L-methionine-S-oxide reductase, reversible, EC 1.8.4.13, 1.8.4.14
   L-Methionine Sulfoxide + Reduced thioredoxin <=> Water + L-methionine + Oxidized thioredoxin  (cytosol)
   Genes: HMPREF9962_RS04190 or HMPREF9962_RS06140

9. cysteine synthase (Thiosulfate), EC 2.5.1.47
   O-Acetyl-L-serine + Reduced thioredoxin + thiosulfate(2-) <=> Acetate + L-cysteine + proton + Sulfite + Oxidized thioredoxin  (cytosol)
   Genes: HMPREF9962_RS05225

10. Cysteine Desulfhydrase, EC 4.4.1.1
   L-cysteine + Water => Hydrogen sulfide + Ammonium + Pyruvate  (cytosol)
   Genes: HMPREF9962_RS00620 or WP_003011294.1

11. cysteine synthase, EC 2.5.1.47
   O-Acetyl-L-serine + Hydrogen sulfide => Acetate + L-cysteine + proton  (cytosol)
   Genes: 1035185.3.1017_5.peg

12. O-Acetyl-L-homoserine succinate-lyase (adding cysteine), EC 2.5.1.48
   O-Acetyl-L-homoserine + L-cysteine => Acetate + L-cystathionine + proton  (cytosol)
   Genes: 1035185.3.1411.peg

13. O-succinylhomoserine lyase reversible, EC 4.2.99.9
   L-cysteine + O-Succinyl-L-homoserine <=> L-cystathionine + proton + Succinate  (cytosol)
   Genes: WP_003013429.1 or HMPREF9962_RS07190

14. O-succinylhomoserine lyase (elimination), reversible, EC 4.2.99.9
   Water + O-Succinyl-L-homoserine <=> 2-Oxobutanoate + proton + Ammonium + Succinate  (cytosol)
   Genes: HMPREF9962_RS07190 or WP_003013429.1

15. 3-sulfolactate bisulfite-lyase
   3-Sulfolactate <=> proton + Pyruvate + Sulfite  (cytosol)
   Genes: HMPREF9962_RS03100 or WP_003006623.1

16. S-adenosylhomocysteine nucleosidase reversible, EC 3.2.2.9
   S-Adenosyl-L-homocysteine + Water <=> Adenine + S-Ribosyl-L-homocysteine  (cytosol)
   Genes: HMPREF9962_RS03720 and HMPREF9962_RS03720

17. S-ribosylhomocysteine cleavage enzyme, EC 4.4.1.21
   S-Ribosyl-L-homocysteine => 4,5-dihydroxy-2,3-pentanedione + L-homocysteine  (cytosol)
   Genes: HMPREF9962_RS05150 or WP_003012574.1

18. homoserine O-succinyltransferase, EC 2.3.1.46
   L-homoserine + Succinyl-CoA => Coenzyme A + O-Succinyl-L-homoserine  (cytosol)
   Genes: 1035185.3.127.peg

19. 3-Mercaptolactate:NAD+ Oxidoreductase, EC 1.1.1.27
   3-Mercaptolactate + Nicotinamide adenine dinucleotide <=> proton + 3-mercaptopyruvate + Nicotinamide adenine dinucleotide - reduced  (cytosol)
   Genes: WP_003012181.1 or HMPREF9962_RS02385 or HMPREF9962_RS03850 or WP_003011805.1

20. Serine acetyltransferase (EC 2.3.1.30)
   Acetyl-CoA + L-serine => O-Acetyl-L-serine + Coenzyme A  (cytosol)
   Genes: 1035185.3.1137_3.peg or 1035185.3.1560_1.peg

21. L-Serine Ammonia-Lyase Ec:4.3.1.17
   L-serine => Ammonium + Pyruvate  (cytosol)
   Genes: HMPREF9962_RS05290 and HMPREF9962_RS05285

Genes: HMPREF9962_RS06425, WP_003013513.1, WP_003011704.1, WP_003013205.1, HMPREF9962_RS04270, HMPREF9962_RS03720, HMPREF9962_RS05225, HMPREF9962_RS00620, WP_003011294.1, 1035185.3.1017_5.peg, 1035185.3.119_18.peg, 1035185.3.127.peg, WP_003012181.1, HMPREF9962_RS02385, HMPREF9962_RS03850, WP_003011805.1, HMPREF9962_RS02955, 1035185.3.1411.peg, HMPREF9962_RS04190, HMPREF9962_RS06140, 1035185.3.1256_18.peg, 1035185.3.1502_20.peg, HMPREF9962_RS05150, WP_003012574.1, 1035185.3.1137_3.peg, 1035185.3.1560_1.peg, WP_003013429.1, HMPREF9962_RS07190, HMPREF9962_RS03100, WP_003006623.1, HMPREF9962_RS05290, HMPREF9962_RS05285

Subsystem: Methionine and cysteine metabolism